One subsystem of Prevotella copri CB7, DSM 18205 (cgj-tang/MAMBO_MCMC_run), a genome-scale metabolic model of Segatella copri DSM 18205: 3 reactions and 2 genes.
The model file names no subsystems; reactions are grouped by the subsystem or pathway that their identifiers have in BiGG, VMH, KEGG or MetaCyc, so a group may be only a fragment of its pathway.

- GTP + H2O -> Formamidopyrimidine nucleoside triphosphate in the cytosol. GTP 7,8-8,9-dihydrolase Folate biosynthesis EC:3.5.4.16, encoded by 0000000.0.peg.362 or 0000000.0.peg.5095.
- 7,8-dihydroneopterin 3'-triphosphate(4-) + H2O -> 2,5-Diamino-6-(5-triphosphoryl-3,4-trihydroxy-2-oxopentyl)- amino-4-oxopyrimidine in the cytosol. 2-Amino-4-hydroxy-6-(erythro-1,2,3-trihydroxypropyl) dihydropteridine triphosphate 7,8-8,9-dihydrolase Folate biosynthesis EC:3.5.4.16, encoded by 0000000.0.peg.362 or 0000000.0.peg.5095.
- 2,5-Diaminopyrimidine nucleoside triphosphate -> 2,5-Diamino-6-(5-triphosphoryl-3,4-trihydroxy-2-oxopentyl)- amino-4-oxopyrimidine in the cytosol. GTP 7,8-8,9-dihydrolase Folate biosynthesis EC:3.5.4.16, encoded by 0000000.0.peg.362 or 0000000.0.peg.5095.

Genes: 0000000.0.peg.362, 0000000.0.peg.5095

Subsystem: TETRAHYDROBIOPTERIN METABOLISM